One subsystem of AGORA2 Clostridium clostridioforme 90B1, a genome-scale metabolic model of Clostridium clostridioforme 90B1, version 2.01: 9 reactions and 24 genes.

1. galactose-6-phosphate isomerase, EC 5.3.1.26
   6-Phospho-D-galactose <-> D-Tagatose 6-phosphate  (cytosol)
   Genes: WP_002584266.1 or HMPREF1086_RS01055

2. 3-Ketolactose galactohydrolase
   3-Ketolactose + H2O <-> 3-Keto-beta-D-galactose + beta D-glucose  (cytosol)
   Genes: HMPREF1086_RS25295 or HMPREF1086_RS06280 or WP_002584375.1 or HMPREF1086_RS05920 or HMPREF1086_RS00610 or HMPREF1086_RS25270 or WP_002584604.1 or HMPREF1086_RS08165

3. b-galactosidase, EC 3.2.1.23
   H2O + Lactose -> D-Galactose + D-glucose  (cytosol)
   Genes: (HMPREF1086_RS25295 or HMPREF1086_RS06280 or WP_002584375.1 or HMPREF1086_RS05920 or HMPREF1086_RS00610 or HMPREF1086_RS25270 or WP_002584604.1 or HMPREF1086_RS08165) or (HMPREF1086_RS08165 or WP_002584604.1 or HMPREF1086_RS25270 or HMPREF1086_RS00610 or WP_002584375.1 or HMPREF1086_RS05920 or HMPREF1086_RS06280 or HMPREF1086_RS25295)

4. Galactokinase, EC 2.7.1.6
   ATP + D-Galactose -> ADP + D-galactopyranose 1-phosphate + H+  (cytosol)
   Genes: WP_038259223.1 or WP_002587626.1 or HMPREF1086_RS16725

5. Galactose-1-Phosphate Uridylyltransferase, EC 2.7.7.10, 2.7.7.64
   D-galactopyranose 1-phosphate + H+ + UTP <-> Diphosphate + UDP-D-galactose(2-)  (cytosol)
   Genes: HMPREF1086_RS14550 or WP_002585161.1

6. UDPglucose 4-Epimerase, EC 5.1.3.2
   UDPglucose <-> UDP-D-galactose(2-)  (cytosol)
   Genes: HMPREF1086_RS07270 or HMPREF1086_RS02315 or WP_049589393.1 or HMPREF1086_RS02460 or HMPREF1086_RS18650 or WP_002583389.1 or HMPREF1086_RS07280

7. UDPglucose-Hexose-1-Phosphate Uridylyltransferase, EC 2.7.7.12
   D-galactopyranose 1-phosphate + UDPglucose <-> D-Glucose 1-phosphate + UDP-D-galactose(2-)  (cytosol)

8. 1,4-Lactone hydroxyacylhydrolase
   1,4-Lactone + H2O <-> 4-Hydroxyacid + H+  (cytosol)
   Genes: WP_002585483.1

9. Tagatose-bisphosphate aldolase, EC 4.1.2.40
   D-Tagatose 1,6-biphosphate <-> Dihydroxyacetone phosphate + Glyceraldehyde 3-phosphate  (cytosol)
   Genes: HMPREF1086_RS25335

Subsystem: Galactose metabolism